blankName (saracardoso/Metabolic_Models): Pantothenate and CoA biosynthesis
Organism: Homo sapiens
19 reactions and 15 genes.

1. MAR04715, EC 2.7.1.33, 2.7.1.34
   ATP + pantetheine -> ADP + H+ + phosphopantetheine  (mitochondria)
   Genes: PANK3 or PANK2 or PANK1 or PANK4
   Evidence: PMID 13163064, 15105273, 15659606

2. MAR04734, EC 2.7.7.3
   ATP + H+ + phosphopantetheine -> dephospho-CoA + PPi  (mitochondria)
   Genes: COASY
   Evidence: PMID 11923312, 11994049, 13163064, 15893380

3. MAR04058, EC 2.7.1.24
   ATP + dephospho-CoA -> ADP + CoA + H+  (mitochondria)
   Genes: COASY
   Evidence: PMID 11923312, 11994049, 13163064, 15893380

4. MAR04731, EC 2.7.1.33
   (R)-4-phosphopantothenoyl-cysteine + ADP + H+ -> ATP + N-pantothenoylcysteine  (mitochondria)
   Genes: PANK3 or PANK2 or PANK1 or PANK4
   Evidence: PMID 10625688, 13630913, 15105273, 15659606, 16040613 Closed in the default model.

5. MAR04733, EC 4.1.1.36
   (R)-4-phosphopantothenoyl-cysteine + H+ -> CO2 + phosphopantetheine  (mitochondria)
   Genes: PPCDC
   Evidence: PMID 11923312, 13630913, 15893380, 4459135, 6061681 Closed in the default model.

6. MAR07731, EC 3.1.3.2
   CoA + H2O -> dephospho-CoA + Pi  (lysosome)
   Genes: ACP2 Closed in the default model.

7. MAR03871, EC 2.7.1.24
   ATP + dephospho-CoA -> ADP + CoA + H+  (cytosol)
   Genes: COASY
   Evidence: PMID 11923312, 11994049, 13163064, 15893380

8. MAR04498, EC 3.1.4.14
   [ACP] + H2O -> apo-[ACP] + H+ + phosphopantetheine  (cytosol)
   Evidence: PMID 220505, 5671058

9. MAR04500, EC 2.7.8.-
   apo-[ACP] + CoA -> [ACP] + H+ + PAP  (cytosol)
   Genes: AASDHPPT
   Evidence: PMID 12815048, 4561013

10. MAR04727, EC 2.7.7.3
   ATP + H+ + phosphopantetheine <-> dephospho-CoA + PPi  (cytosol)
   Genes: COASY
   Evidence: PMID 11923312, 11994049, 13163064, 15893380

11. MAR04732, EC 3.6.1.9
   dephospho-CoA + H2O -> AMP + 2 H+ + phosphopantetheine  (cytosol)
   Genes: ENPP3 or ENPP1
   Evidence: PMID 11579996, 11946484 Closed in the default model.

12. MAR08792
   H2O + phosphopantetheine -> pantetheine + Pi  (cytosol) Closed in the default model.

13. MAR04714, EC 2.7.1.33, 2.7.1.34
   ATP + pantetheine -> ADP + H+ + phosphopantetheine  (cytosol)
   Genes: PANK3 or PANK2 or PANK1 or PANK4
   Evidence: PMID 13163064, 15105273, 15659606 Closed in the default model.

14. MAR04717, EC 3.5.1.92
   H2O + pantetheine -> cysteamine + pantothenate  (cytosol)
   Genes: VNN1 or VNN2
   Evidence: PMID 13163064 Closed in the default model.

15. MAR04718, EC 2.7.1.33
   ATP + pantothenate -> ADP + D-4-phosphopantothenate + H+  (cytosol)
   Genes: PANK3 or PANK2 or PANK1 or PANK4
   Evidence: PMID 10625688, 11923312, 13630913, 15105273, 15659606, 15893380, 16040613, 17242360, 2995137, 2999132, 4337331, 7084227

16. MAR04723, EC 6.3.2.5
   CTP + cysteine + D-4-phosphopantothenate -> (R)-4-phosphopantothenoyl-cysteine + CMP + H+ + PPi  (cytosol)
   Genes: PPCS
   Evidence: PMID 11923312, 12906824, 15893380

17. MAR04725, EC 4.1.1.36
   (R)-4-phosphopantothenoyl-cysteine + H+ -> CO2 + phosphopantetheine  (cytosol)
   Genes: PPCDC
   Evidence: PMID 11923312, 13630913, 15893380, 4459135, 6061681

18. MAR04730, EC 2.7.1.33
   (R)-4-phosphopantothenoyl-cysteine + ADP + H+ <-> ATP + N-pantothenoylcysteine  (cytosol)
   Genes: PANK3 or PANK2 or PANK1 or PANK4
   Evidence: PMID 10625688, 13630913, 15105273, 15659606, 16040613

19. MAR04716, EC 4.1.1.30
   H+ + N-pantothenoylcysteine -> CO2 + pantetheine  (cytosol)
   Genes: GCDH or SYCE2
   Evidence: PMID 13163064

Genes: COASY, AASDHPPT, PANK3, PANK2, PANK1, PANK4, GCDH, SYCE2, VNN1, VNN2, PPCS, PPCDC, ENPP3, ENPP1, ACP2